One subsystem of Sacccaromyces (27410/group-assignment-2021-Group-69420-lycopene-production-in-S.cerevisiae), a genome-scale metabolic model of an organism or community that the file does not name: 19 reactions and 18 genes.
The model file names no subsystems; reactions are grouped by the subsystem or pathway that their identifiers have in BiGG, VMH, KEGG or MetaCyc, so a group may be only a fragment of its pathway.

1. Homoserine O trans acetylase, EC 2.3.1.31
   Acetyl-CoA + L-Homoserine <=> CoA + O Acetyl L homoserine  (cytosol)
   Genes: NP_014122.1

2. O acetylhomoserine  thiol  lyase, EC 2.5.1.49
   Hydrogen sulfide + O Acetyl L homoserine => Acetate + H+ + L-Homocysteine  (cytosol)
   Genes: NP_013406.1

3. Adenosylhomocysteinase, EC 3.3.1.1
   S-Adenosyl-L-homocysteine + H2O <=> Adenosine + L-Homocysteine  (cytosol)
   Genes: NP_010961.3

4. Cystathionine beta synthase, EC 4.2.1.22
   L-Homocysteine + L-Serine => L-Cystathionine + H2O  (cytosol)
   Genes: NP_011671.3

5. Cystathionine g lyase, EC 4.4.1.1
   L-Cystathionine + H2O => 2-Oxobutanoate + L-Cysteine + Ammonium  (cytosol)
   Genes: NP_009390.1 or NP_011980.1

6. Metb1, EC 2.5.1.48
   L-Cysteine + O Acetyl L homoserine => Acetate + L-Cystathionine + H+  (cytosol)
   Genes: NP_012664.1

7. Cystathionine b-lyase, EC 4.4.1.8
   L-Cystathionine + H2O => L-Homocysteine + Ammonium + Pyruvate  (cytosol)
   Genes: NP_116714.1

8. Homocysteine S-methyltransferase, EC 2.1.1.10
   S-Adenosyl-L-methionine + L-Homocysteine => S-Adenosyl-L-homocysteine + H+ + L-Methionine  (cytosol)
   Genes: NP_013038.1 or NP_015050.1

9. Methionine adenosyltransferase, EC 2.5.1.6
   ATP + H2O + L-Methionine => S-Adenosyl-L-methionine + Phosphate + Diphosphate  (cytosol)
   Genes: NP_010790.3 or NP_013281.1

10. Methionine oxidation (spontaneous)
   Hydrogen peroxide + L-Methionine => H2O + L-Methionine Sulfoxide  (cytosol)
   Genes: none (spontaneous)

11. L-methionine-S-oxide reductase, EC 1.8.4.14
   L-Methionine Sulfoxide + Reduced thioredoxin => H2O + L-Methionine + Oxidized thioredoxin  (cytosol)
   Genes: NP_010806.1 or NP_010960.1 or NP_014931.3

12. Methionine oxidation 2 (spontaneous)
   Hydrogen peroxide + L-Methionine => H2O + L-methionine-R-sulfoxide  (cytosol)
   Genes: none (spontaneous)

13. L-methionine-R-sulfoxide reductase, EC 1.8.4.14
   L-methionine-R-sulfoxide + Reduced thioredoxin => H2O + L-Methionine + Oxidized thioredoxin  (cytosol)
   Genes: NP_009897.1 or NP_010806.1 or NP_010960.1 or NP_014931.3 or (NP_009897.1 and NP_014931.3)

14. Methionine synthase, EC 2.1.1.13
   5-Methyltetrahydrofolate + L-Homocysteine => H+ + L-Methionine + 5,6,7,8-Tetrahydrofolate  (cytosol)
   Genes: NP_011015.3

15. METS, EC 2.1.1.13
   5-Methyltetrahydrofolate + L-Homocysteine => L-Methionine + 5,6,7,8-Tetrahydrofolate  (cytosol)
   Genes: NP_011015.3

16. O-succinylhomoserine lyase (L-cysteine), EC 2.5.1.48
   L-Cysteine + O-Succinyl-L-homoserine => L-Cystathionine + H+ + Succinate  (cytosol)
   Genes: NP_011980.1

17. Homoserine O-succinyltransferase, EC 2.3.1.46
   L-Homoserine + Succinyl-CoA => CoA + O-Succinyl-L-homoserine  (cytosol)

18. O succinylhomoserine lyase  H2S, EC 2.5.1.-, 2.5.1.48
   Hydrogen sulfide + O-Succinyl-L-homoserine => L-Homocysteine + Succinate  (cytosol)
   Genes: NP_011980.1

19. O succinylhomoserine lyase  elimination   reversible, EC 4.2.99.9
   H2O + O-Succinyl-L-homoserine => 2-Oxobutanoate + H+ + Ammonium + Succinate  (cytosol)
   Genes: NP_011980.1 or NP_013628.1

Genes: NP_010961.3, NP_013406.1, NP_009390.1, NP_011980.1, NP_116714.1, NP_011671.3, NP_013038.1, NP_015050.1, NP_014122.1, NP_010790.3, NP_013281.1, NP_012664.1, NP_011015.3, NP_010806.1, NP_010960.1, NP_014931.3, NP_009897.1, NP_013628.1

Subsystem: Methionine Metabolism